Starch and sucrose metabolism in Citrobacter sp.
Subsystem of Citrobacter sp. 30_2 (cgj-tang/MAMBO_MCMC_run), a genome-scale metabolic model of Citrobacter sp.. It holds 8 reactions and 7 genes.
The model file names no subsystems; reactions are grouped by the subsystem or pathway that their identifiers have in BiGG, VMH, KEGG or MetaCyc, so a group may be only a fragment of its pathway.

1. 1,4-beta-D-Glucan glucohydrolase, EC 3.2.1.21
   cellobiose + Water → 2 D-glucose  (cytosol)
   Genes: 0000000.0.peg.3890 [g250]

2. beta-glucosidase (methyl-alpha-D-glucoside), EC 3.2.1.21
   Water + alpha-Methyl-D-glucoside ⇌ D-glucose + methanol  (cytosol)
   Genes: 0000000.0.peg.3890 [g250]

3. beta-glucosidase, EC 3.2.1.21
   Water + beta-Methylglucoside ⇌ D-glucose + methanol  (cytosol)
   Genes: 0000000.0.peg.3890 [g250]

4. 1,4-beta-D-Glucan glucohydrolase, reversible, EC 3.2.1.21
   cellobiose + Water ⇌ 2 beta D-glucose  (cytosol)
   Genes: 0000000.0.peg.3890 [g250] or 0000000.0.peg.573 [g251]

5. Glycogen phosphorylase, EC 2.4.1.1
   Glycogen + proton + hydrogenphosphate ⇌ D-Glucose 1-phosphate + glycogen(n-1)  (cytosol)
   Genes: 0000000.0.peg.1490 [g586] or 0000000.0.peg.3643 [g587] or 0000000.0.peg.3649 [g588]

6. alpha-glucosidase, EC 3.2.1.20
   Water + Maltose → 2 D-glucose  (cytosol)
   Genes: 0000000.0.peg.1047 [g771]

7. maltose-6-phosphate hydrolase, EC 3.2.1.122
   Water + Maltose 6-phosphate → D-Glucose 6-phosphate + D-glucose  (cytosol)

8. UDPglucose pyrophosphohydrolase, EC 3.6.1.9
   Water + UDPglucose → D-Glucose 1-phosphate + 2 proton + UMP  (cytosol)
   Genes: 0000000.0.peg.1138 [g897]

Genes: 0000000.0.peg.3890, 0000000.0.peg.573, 0000000.0.peg.1490, 0000000.0.peg.3643, 0000000.0.peg.3649, 0000000.0.peg.1047, 0000000.0.peg.1138